Skeletal Muscle ['T1(81429)'] (ACabbia/tissueModels-distance): Fatty acid elongation
Organism: an organism or community that the file does not name
11 reactions and 7 genes.
The model file names no subsystems; reactions are grouped by the subsystem or pathway that their identifiers have in BiGG, VMH, KEGG or MetaCyc, so a group may be only a fragment of its pathway.

reaction | equation | compartment | EC | gene rule | PMID
DESAT18_6: fatty acyl-CoA desaturase (n-C18:1CoA -> n-C18:2CoA) | H+ + NADH(2-) + dioxygen + oleoyl-CoA(4-) → 2 H2O + linoelaidyl coenzyme A + NAD(1-) | cytoplasm | - | HGNC:3575 | -
FAEL204: fatty-acyl-CoA elongation (n-C20:4CoA) | arachidonoyl-CoA(4-) + 5 H+ + malonyl-CoA(5-) + 4 NADPH(4-) + dioxygen → (7Z,10Z,13Z,16Z)-docosatetraenoyl-CoA(4-) + CO2 + coenzyme A(4-) + 3 H2O + 4 NADP(3-) | cytoplasm | - | HGNC:14415 or HGNC:14416 or HGNC:15829 or HGNC:21308 | -
FAS80COA_L: fatty acyl-CoA synthase (n-C8:0CoA), lumped reaction | acetyl-CoA(4-) + 9 H+ + 3 malonyl-CoA(5-) + 6 NADPH(4-) → 3 CO2 + 3 coenzyme A(4-) + 3 H2O + 6 NADP(3-) + octanoyl-CoA(4-) | cytoplasm | 2.3.1.86 | HGNC:3594 | -
FAS100COA: fatty acyl-CoA synthase (n-C10:0CoA) | 3 H+ + malonyl-CoA(5-) + 2 NADPH(4-) + octanoyl-CoA(4-) → CO2 + coenzyme A(4-) + decanoyl-CoA(4-) + H2O + 2 NADP(3-) | cytoplasm | 2.3.1.86 | (HGNC:14416 and HGNC:15829 and HGNC:21308 and HGNC:3594) or HGNC:3594 | -
FAS120COA: fatty-acyl-CoA synthase (n-C12:0CoA) | decanoyl-CoA(4-) + 3 H+ + malonyl-CoA(5-) + 2 NADPH(4-) → CO2 + coenzyme A(4-) + lauroyl-CoA(4-) + H2O + 2 NADP(3-) | cytoplasm | 2.3.1.86 | (HGNC:14416 and HGNC:15829 and HGNC:21308 and HGNC:3594) or HGNC:3594 | -
FAS140COA: fatty-acyl-CoA synthase (n-C14:0CoA) | lauroyl-CoA(4-) + 3 H+ + malonyl-CoA(5-) + 2 NADPH(4-) → CO2 + coenzyme A(4-) + H2O + 2 NADP(3-) + myristoyl-CoA(4-) | cytoplasm | 2.3.1.86 | (HGNC:14416 and HGNC:15829 and HGNC:21308 and HGNC:3594) or HGNC:3594 | -
FAS160COA: fatty-acyl-CoA synthase (n-C16:0CoA) | 3 H+ + malonyl-CoA(5-) + 2 NADPH(4-) + myristoyl-CoA(4-) → CO2 + coenzyme A(4-) + H2O + 2 NADP(3-) + palmitoyl-CoA(4-) | cytoplasm | 2.3.1.86 | (HGNC:14416 and HGNC:15829 and HGNC:21308 and HGNC:3594) or HGNC:3594 | -
DESAT16_2: palmitoyl-CoA desaturase (n-C16:0CoA -> n-C16:1CoA) | H+ + NADH(2-) + dioxygen + palmitoyl-CoA(4-) → 2 H2O + (E)-hexadec-2-enoyl-CoA(4-) + NAD(1-) | cytoplasm | - | HGNC:10571 | -
FAS180COA: fatty-acyl-CoA synthase (n-C18:0CoA) | 3 H+ + malonyl-CoA(5-) + 2 NADPH(4-) + palmitoyl-CoA(4-) → CO2 + coenzyme A(4-) + H2O + 2 NADP(3-) + stearoyl-CoA(4-) | cytoplasm | 2.3.1.86 | (HGNC:14416 and HGNC:15829 and HGNC:21308 and HGNC:3594) or HGNC:3594 | -
DESAT18_4: stearoyl-CoA desaturase (n-C18:0CoA -> n-C18:1CoA) | H+ + NADH(2-) + dioxygen + stearoyl-CoA(4-) → 2 H2O + NAD(1-) + (11E)-octadecenoyl-CoA(4-) | cytoplasm | - | HGNC:10571 | -
DESAT18_5: stearoyl-CoA desaturase (n-C18:0CoA -> n-C18:1CoA) | H+ + NADH(2-) + dioxygen + stearoyl-CoA(4-) → 2 H2O + NAD(1-) + trans-2-octadecenoyl-CoA | cytoplasm | - | HGNC:10571 | -

Genes: HGNC:10571, HGNC:3575, HGNC:14415, HGNC:14416, HGNC:15829, HGNC:21308, HGNC:3594